One subsystem of RA11 (SystemsBioinformatics/pub-data), a genome-scale metabolic model of Pseudomonas putida KT2440: 3 reactions and 3 genes.

reaction | equation | compartment | EC | gene rule | PMID
poly(glycerol phosphate) teichoic acid transporter | ATP + H2O -> ADP + H+ + phosphate | system | 3.6.3.40 | PP_1779 | -
UDP-N-acetyl glucosamine 2-epimerase;UDP-N-acetylglucosamine 2-epimerase | UDP-N-acetyl-alpha-D-glucosamine <-> UDP-N-acetyl-alpha-D-mannosamine | system | 5.1.3.14 | PP_1811 | -
UDP-N-acetylglucosaminemdashundecaprenyl-phosphate N-acetylglucosaminephosphotransferase;undecaprenyl-phosphate N-acetylglucosaminyl 1-phosphate transferase | di-trans,octa-cis-undecaprenyl phosphate + UDP-N-acetyl-alpha-D-glucosamine -> N-acetyl-alpha-D-glucosaminyldiphospho-ditrans,octacis-undecaprenol + UMP | system | 2.7.8.33 | PP_1804 | -

Subsystem: poly(glycerol phosphate) wall teichoic acid biosynthesis